One subsystem of Path2Models BMID000000142534, a genome-scale metabolic model of Enterobacter cloacae subsp. dissolvens SDM: 4 reactions and 1 gene.
The model assigns no subsystems; reactions are grouped by the KEGG pathway of their KEGG reaction, so a group may be only a fragment of its pathway. Arrows are two-way because the pipeline did not curate directions.

1. Plasmanylcholine 2-acylhydrolase, EC 3.1.1.4
   1-alkyl-sn-glycero-3-phosphocholine + fatty acid anion <=> 2-acyl-1-alkyl-sn-glycero-3-phosphocholine + H2O  (intracellular)
   Genes: A3UG_22070

2. Acyl-CoA:1-alkyl-sn-glycero-3-phosphocholine O-acyltransferase, EC 2.3.1.23, 2.3.1.63
   1-alkyl-sn-glycero-3-phosphocholine + acyl-CoA <=> CoA + 2-acyl-1-alkyl-sn-glycero-3-phosphocholine  (intracellular)
   Genes: A3UG_22070

3. Plasmenylethanolamine 2-acylhydrolase, EC 3.1.1.4
   1-(alk-1-enyl)-sn-glycero-3-phosphoethanolamine + fatty acid anion <=> 1-(alk-1-enyl)-2-acyl-sn-glycero-3-phosphoethanolamine + H2O  (intracellular)
   Genes: A3UG_22070

4. Acyl-CoA:1-alkenylglycerophosphoethanolamine O-acyltransferase, EC 2.3.1.121
   CoA + 1-(alk-1-enyl)-2-acyl-sn-glycero-3-phosphoethanolamine <=> acyl-CoA + 1-(alk-1-enyl)-sn-glycero-3-phosphoethanolamine  (intracellular)
   Genes: A3UG_22070

Subsystem: Ether lipid metabolism